One subsystem of SRR9205783.asm1 (Gibbons-Lab/2021_microbiome_course_data), a genome-scale metabolic model of an organism or community that the file does not name: 3 reactions and 2 genes.
The model file names no subsystems; reactions are grouped by the subsystem or pathway that their identifiers have in BiGG, VMH, KEGG or MetaCyc, so a group may be only a fragment of its pathway.

- Acetamide + H2O → Acetate + Ammonium in the cytosol. Amidase (EC 3.5.1.4), encoded by k141_100_228.
- Choline + NAD+ → Betaine aldehyde + H+ + NADH in the cytosol. Choline dehydrogenase (EC 1.1.1.1), encoded by k141_16_28.
- H+ + Ammonium hydroxide ⇌ H2O + Ammonium in the cytosol. NH4OH dissociation, no gene assigned.

Genes: k141_100_228, k141_16_28

Subsystem: Other Amino Acid Metabolism